One subsystem of AGORA2 Salmonella enterica subsp enterica serovar Enteritidis str CDC 2010K 1747, a genome-scale metabolic model of Salmonella enterica subsp enterica serovar Enteritidis str CDC 2010K 1747, version 2.01: 127 reactions and 8 genes.

1. 10-methyl-trans-undec-2-enoyl-ACPNAD+ oxidoreductase (A-specific), EC 1.3.1.9
   10-methyl-trans-undec-2-enoyl-ACP + H+ + NADH -> 10-methyl-undecanoyl-ACP + NAD+  (cytosol)
   Genes: SEEE1747_RS35735

2. 10-methyl-undecanoyl-ACPmalonyl-[acyl-carrier-protein] C-acyltransferase (decarboxylating), EC 2.3.1.41
   10-methyl-undecanoyl-ACP + H+ + Malonyl-[acyl-carrier protein] -> 12-methyl-3-oxo-tridecanoyl-ACP + acyl carrier protein + CO2  (cytosol)
   Genes: SEEE1747_RS38335 and SEEE1747_RS38315

3. 12-methyl-3-oxo-tridecanoyl-ACPNADP+ oxidoreductase, EC 1.1.1.100
   12-methyl-3-oxo-tridecanoyl-ACP + H+ + NADPH <-> 12-methyl-3-hydroxy-tridecanoyl-ACP + NADP+  (cytosol)
   Genes: SEEE1747_RS38325

4. Fatty-acyl-ACP synthase (n-C14:0ACP), reversed
   acyl carrier protein + CO2 + H2O + Myristoyl-ACP (n-C14:0ACP) + 2 NADP+ -> Dodecanoyl-ACP (n-C12:0ACP) + 3 H+ + Malonyl-[acyl-carrier protein] + 2 NADPH  (cytosol)

5. 3-oxoacyl-[acyl-carrier-protein] synthase (n-C14:0), EC 2.3.1.41
   Dodecanoyl-ACP (n-C12:0ACP) + H+ + Malonyl-[acyl-carrier protein] -> 3-Oxotetradecanoyl-[acyl-carrier protein] + acyl carrier protein + CO2  (cytosol)
   Genes: (SEEE1747_RS38335 and SEEE1747_RS38315) or SEEE1747_RS32105

6. 3-oxoacyl-[acyl-carrier-protein] reductase (n-C14:0), EC 1.1.1.100
   3-Oxotetradecanoyl-[acyl-carrier protein] + H+ + NADPH <-> (R)-3-Hydroxytetradecanoyl-[acyl-carrier protein] + NADP+  (cytosol)
   Genes: SEEE1747_RS38325

7. 3-hydroxyacyl-[acyl-carrier-protein] dehydratase (n-C14:0), EC 4.2.1.59
   (R)-3-Hydroxytetradecanoyl-[acyl-carrier protein] -> H2O + trans-Tetradec-2-enoyl-[acyl-carrier protein]  (cytosol)

8. enoyl-[acyl-carrier-protein] reductase (NADH) (n-C14:0), EC 1.3.1.9
   H+ + NADH + trans-Tetradec-2-enoyl-[acyl-carrier protein] -> Myristoyl-ACP (n-C14:0ACP) + NAD+  (cytosol)
   Genes: SEEE1747_RS35735

9. 3-oxoacyl-[acyl-carrier-protein] synthase (n-C16:0), EC 2.3.1.41
   H+ + Malonyl-[acyl-carrier protein] + Myristoyl-ACP (n-C14:0ACP) -> 3-Oxohexadecanoyl-[acyl-carrier protein] + acyl carrier protein + CO2  (cytosol)
   Genes: (SEEE1747_RS38315 and SEEE1747_RS38335) or SEEE1747_RS32105

10. 3-oxoacyl-[acyl-carrier-protein] reductase (n-C16:0), EC 1.1.1.100
   3-Oxohexadecanoyl-[acyl-carrier protein] + H+ + NADPH <-> R-3-hydroxypalmitoyl-[acyl-carrier protein] + NADP+  (cytosol)
   Genes: SEEE1747_RS38325

11. 3-hydroxyacyl-[acyl-carrier-protein] dehydratase (n-C16:0), EC 4.2.1.59
   R-3-hydroxypalmitoyl-[acyl-carrier protein] -> H2O + trans-Hexadec-2-enoyl-[acyl-carrier protein]  (cytosol)

12. enoyl-[acyl-carrier-protein] reductase (NADH) (n-C16:0), EC 1.3.1.9
   H+ + NADH + trans-Hexadec-2-enoyl-[acyl-carrier protein] -> NAD+ + Palmitoyl-ACP (n-C16:0ACP)  (cytosol)
   Genes: SEEE1747_RS35735

13. 3-oxoacyl-[acyl-carrier-protein] synthase (n-C18:0), EC 2.3.1.41
   H+ + Malonyl-[acyl-carrier protein] + Palmitoyl-ACP (n-C16:0ACP) -> 3-Oxooctadecanoyl-[acyl-carrier protein] + acyl carrier protein + CO2  (cytosol)
   Genes: SEEE1747_RS38315 and SEEE1747_RS38335

14. 3-oxoacyl-[acyl-carrier-protein] reductase (n-C18:0), EC 1.1.1.100
   3-Oxooctadecanoyl-[acyl-carrier protein] + H+ + NADPH <-> (R)-3-Hydroxyoctadecanoyl-[acyl-carrier protein] + NADP+  (cytosol)
   Genes: SEEE1747_RS38325

15. 3-hydroxyacyl-[acyl-carrier-protein] dehydratase (n-C18:0), EC 4.2.1.59
   (R)-3-Hydroxyoctadecanoyl-[acyl-carrier protein] -> H2O + trans-octadec-2-enoyl-[acyl-carrier protein]  (cytosol)

16. enoyl-[acyl-carrier-protein] reductase (NADH) (n-C18:0), EC 1.3.1.9
   H+ + NADH + trans-octadec-2-enoyl-[acyl-carrier protein] -> NAD+ + Octadecanoyl-ACP (n-C18:0ACP)  (cytosol)
   Genes: SEEE1747_RS35735

17. 3-oxoacyl-[acyl-carrier-protein] synthase (n-C10:0), EC 2.3.1.41
   H+ + Malonyl-[acyl-carrier protein] + Octanoyl-ACP (n-C8:0ACP) -> 3-Oxodecanoyl-[acyl-carrier protein] + acyl carrier protein + CO2  (cytosol)
   Genes: (SEEE1747_RS38315 and SEEE1747_RS38335) or SEEE1747_RS32105

18. 3-oxoacyl-[acyl-carrier-protein] reductase (n-C10:0), EC 1.1.1.100
   3-Oxodecanoyl-[acyl-carrier protein] + H+ + NADPH <-> (R)-3-Hydroxydecanoyl-[acyl-carrier protein] + NADP+  (cytosol)
   Genes: SEEE1747_RS38325

19. 3-hydroxyacyl-[acyl-carrier-protein] dehydratase (n-C10:0), EC 4.2.1.59
   (R)-3-Hydroxydecanoyl-[acyl-carrier protein] -> H2O + trans-Dec-2-enoyl-[acyl-carrier protein]  (cytosol)

20. enoyl-[acyl-carrier-protein] reductase (NADH) (n-C10:0), EC 1.3.1.9
   H+ + NADH + trans-Dec-2-enoyl-[acyl-carrier protein] -> Decanoyl-ACP (n-C10:0ACP) + NAD+  (cytosol)
   Genes: SEEE1747_RS35735

21. 3-oxoacyl-[acyl-carrier-protein] synthase (n-C12:0), EC 2.3.1.41
   Decanoyl-ACP (n-C10:0ACP) + H+ + Malonyl-[acyl-carrier protein] -> 3-Oxododecanoyl-[acyl-carrier protein] + acyl carrier protein + CO2  (cytosol)
   Genes: (SEEE1747_RS38315 and SEEE1747_RS38335) or SEEE1747_RS32105

22. 3-oxoacyl-[acyl-carrier-protein] reductase (n-C12:0), EC 1.1.1.100
   3-Oxododecanoyl-[acyl-carrier protein] + H+ + NADPH <-> (R)-3-Hydroxydodecanoyl-[acyl-carrier protein] + NADP+  (cytosol)
   Genes: SEEE1747_RS38325

23. 3-hydroxyacyl-[acyl-carrier-protein] dehydratase (n-C12:0), EC 4.2.1.59
   (R)-3-Hydroxydodecanoyl-[acyl-carrier protein] -> H2O + trans-Dodec-2-enoyl-[acyl-carrier protein]  (cytosol)

24. enoyl-[acyl-carrier-protein] reductase (NADH) (n-C12:0), EC 1.3.1.9
   H+ + NADH + trans-Dodec-2-enoyl-[acyl-carrier protein] -> Dodecanoyl-ACP (n-C12:0ACP) + NAD+  (cytosol)
   Genes: SEEE1747_RS35735

25. 10-methyl-dodecanoyl-ACPmalonyl-[acyl-carrier-protein] C-acyltransferase (decarboxylating), EC 2.3.1.41
   10-methyl-dodecanoyl-ACP + H+ + Malonyl-[acyl-carrier protein] -> 12-methyl-3-oxo-tetra-decanoyl-ACP + acyl carrier protein + CO2  (cytosol)
   Genes: SEEE1747_RS38315 and SEEE1747_RS38335

26. 12-methyl-3-oxo-tetra-decanoyl-ACPNADP+ oxidoreductase, EC 1.1.1.100
   12-methyl-3-oxo-tetra-decanoyl-ACP + H+ + NADPH <-> 12-methyl-3-hydroxy-tetra-decanoyl-ACP + NADP+  (cytosol)
   Genes: SEEE1747_RS38325

27. 12-methyl-3-hydroxy-tetra-decanoyl-ACP hydro-lyase, EC 4.2.1.59
   12-methyl-3-hydroxy-tetra-decanoyl-ACP -> 12-methyl-trans-tetra-dec-2-enoyl-ACP + H2O  (cytosol)

28. 12-methyl-trans-tetra-dec-2-enoyl-ACPNAD+ oxidoreductase (A-specific), EC 1.3.1.9
   12-methyl-trans-tetra-dec-2-enoyl-ACP + H+ + NADH -> 12-methyl-tetra-decanoyl-ACP + NAD+  (cytosol)
   Genes: SEEE1747_RS35735

29. 12-methyl-tetra-decanoyl-ACPmalonyl-[acyl-carrier-protein] C-acyltransferase (decarboxylating), EC 2.3.1.41
   12-methyl-tetra-decanoyl-ACP + H+ + Malonyl-[acyl-carrier protein] -> 14-methyl-3-oxo-hexa-decanoyl-ACP + acyl carrier protein + CO2  (cytosol)
   Genes: SEEE1747_RS38315 and SEEE1747_RS38335

30. 14-methyl-3-oxo-hexa-decanoyl-ACPNADP+ oxidoreductase, EC 1.1.1.100
   14-methyl-3-oxo-hexa-decanoyl-ACP + H+ + NADPH <-> 14-methyl-3-hydroxy-hexa-decanoyl-ACP + NADP+  (cytosol)
   Genes: SEEE1747_RS38325

31. 14-methyl-3-hydroxy-hexa-decanoyl-ACP hydro-lyase, EC 4.2.1.59
   14-methyl-3-hydroxy-hexa-decanoyl-ACP -> 14-methyl-trans-hexa-dec-2-enoyl-ACP + H2O  (cytosol)

32. 14-methyl-trans-hexa-dec-2-enoyl-ACPNAD+ oxidoreductase (A-specific), EC 1.3.1.9
   14-methyl-trans-hexa-dec-2-enoyl-ACP + H+ + NADH -> 14-methyl-hexa-decanoyl-ACP + NAD+  (cytosol)
   Genes: SEEE1747_RS35735

33. 11-methyl-dodecanoyl-ACPmalonyl-[acyl-carrier-protein] C-acyltransferase (decarboxylating), EC 2.3.1.41
   11-methyl-dodecanoyl-ACP + H+ + Malonyl-[acyl-carrier protein] -> 13-methyl-3-oxo-tetra-decanoyl-ACP + acyl carrier protein + CO2  (cytosol)
   Genes: SEEE1747_RS38315 and SEEE1747_RS38335

34. 13-methyl-3-oxo-tetra-decanoyl-ACPNADP+ oxidoreductase, EC 1.1.1.100
   13-methyl-3-oxo-tetra-decanoyl-ACP + H+ + NADPH <-> 13-methyl-3-hydroxy-tetra-decanoyl-ACP + NADP+  (cytosol)
   Genes: SEEE1747_RS38325

35. 13-methyl-3-hydroxy-tetra-decanoyl-ACP hydro-lyase, EC 4.2.1.59
   13-methyl-3-hydroxy-tetra-decanoyl-ACP -> 13-methyl-trans-tetra-dec-2-enoyl-ACP + H2O  (cytosol)

36. 13-methyl-trans-tetra-dec-2-enoyl-ACPNAD+ oxidoreductase (A-specific), EC 1.3.1.9
   13-methyl-trans-tetra-dec-2-enoyl-ACP + H+ + NADH -> 13-methyl-tetra-decanoyl-ACP + NAD+  (cytosol)
   Genes: SEEE1747_RS35735

37. 13-methyl-tetra-decanoyl-ACPmalonyl-[acyl-carrier-protein] C-acyltransferase (decarboxylating), EC 2.3.1.41
   13-methyl-tetra-decanoyl-ACP + H+ + Malonyl-[acyl-carrier protein] -> 15-methyl-3-oxo-hexa-decanoyl-ACP + acyl carrier protein + CO2  (cytosol)
   Genes: SEEE1747_RS38315 and SEEE1747_RS38335

38. 15-methyl-3-oxo-hexa-decanoyl-ACPNADP+ oxidoreductase, EC 1.1.1.100
   15-methyl-3-oxo-hexa-decanoyl-ACP + H+ + NADPH <-> 15-methyl-3-hydroxy-hexa-decanoyl-ACP + NADP+  (cytosol)
   Genes: SEEE1747_RS38325

39. 15-methyl-3-hydroxy-hexa-decanoyl-ACP hydro-lyase, EC 4.2.1.59
   15-methyl-3-hydroxy-hexa-decanoyl-ACP -> 15-methyl-trans-hexa-dec-2-enoyl-ACP + H2O  (cytosol)

40. 15-methyl-trans-hexa-dec-2-enoyl-ACPNAD+ oxidoreductase (A-specific), EC 1.3.1.9
   15-methyl-trans-hexa-dec-2-enoyl-ACP + H+ + NADH -> 15-methyl-hexa-decanoyl-ACP + NAD+  (cytosol)
   Genes: SEEE1747_RS35735

41. 12-methyl-tridecanoyl-ACPmalonyl-[acyl-carrier-protein] C-acyltransferase (decarboxylating), EC 2.3.1.41
   12-methyl-tridecanoyl-ACP + H+ + Malonyl-[acyl-carrier protein] -> 14-methyl-3-oxo-pentadecanoyl-ACP + acyl carrier protein + CO2  (cytosol)
   Genes: SEEE1747_RS38315 and SEEE1747_RS38335

42. 14-methyl-3-oxo-pentadecanoyl-ACPNADP+ oxidoreductase, EC 1.1.1.100
   14-methyl-3-oxo-pentadecanoyl-ACP + H+ + NADPH <-> 14-methyl-3-hydroxy-pentadecanoyl-ACP + NADP+  (cytosol)
   Genes: SEEE1747_RS38325

43. 2-methylpropionyl-ACPmalonyl-[acyl-carrier-protein] C-acyltransferase (decarboxylating), EC 2.3.1.41
   2-methylpropionyl-ACP,isobutyryl-ACP + H+ + Malonyl-[acyl-carrier protein] -> 4-methyl-3-oxo-pentanoyl-ACP + acyl carrier protein + CO2  (cytosol)
   Genes: SEEE1747_RS38315 and SEEE1747_RS38335

44. 4-methyl-3-oxo-pentanoyl-ACPNADP+ oxidoreductase, EC 1.1.1.100
   4-methyl-3-oxo-pentanoyl-ACP + H+ + NADPH <-> 4-methyl-3-hydroxy-pentanoyl-ACP + NADP+  (cytosol)
   Genes: SEEE1747_RS38325

45. 3-methylbutanoyl-ACPmalonyl-[acyl-carrier-protein] C-acyltransferase (decarboxylating), EC 2.3.1.41
   3-methylbutanoyl-ACP,isovaleryl-ACP + H+ + Malonyl-[acyl-carrier protein] -> 5-methyl-3-oxo-hexanoyl-ACP + acyl carrier protein + CO2  (cytosol)
   Genes: SEEE1747_RS38335 and SEEE1747_RS38315

46. 5-methyl-3-oxo-hexanoyl-ACPNADP+ oxidoreductase, EC 1.1.1.100
   5-methyl-3-oxo-hexanoyl-ACP + H+ + NADPH <-> 5-methyl-3-hydroxy-hexanoyl-ACP + NADP+  (cytosol)
   Genes: SEEE1747_RS38325

47. 5-methyl-3-hydroxy-hexanoyl-ACP hydro-lyase, EC 4.2.1.59
   5-methyl-3-hydroxy-hexanoyl-ACP -> 5-methyl-trans-hex-2-enoyl-ACP + H2O  (cytosol)

48. 5-methyl-trans-hex-2-enoyl-ACPNAD+ oxidoreductase (A-specific), EC 1.3.1.9
   5-methyl-trans-hex-2-enoyl-ACP + H+ + NADH -> 5-methyl-hexanoyl-ACP + NAD+  (cytosol)
   Genes: SEEE1747_RS35735

49. 5-methyl-hexanoyl-ACPmalonyl-[acyl-carrier-protein] C-acyltransferase (decarboxylating), EC 2.3.1.41
   5-methyl-hexanoyl-ACP + H+ + Malonyl-[acyl-carrier protein] -> 7-methyl-3-oxo-octanoyl-ACP + acyl carrier protein + CO2  (cytosol)
   Genes: SEEE1747_RS38335 and SEEE1747_RS38315

50. 7-methyl-3-oxo-octanoyl-ACPNADP+ oxidoreductase, EC 1.1.1.100
   7-methyl-3-oxo-octanoyl-ACP + H+ + NADPH <-> 7-methyl-3-hydroxy-octanoyl-ACP + NADP+  (cytosol)
   Genes: SEEE1747_RS38325

51. 7-methyl-3-hydroxy-octanoyl-ACP hydro-lyase, EC 4.2.1.59
   7-methyl-3-hydroxy-octanoyl-ACP -> 7-methyl-trans-oct-2-enoyl-ACP + H2O  (cytosol)

52. 7-methyl-trans-oct-2-enoyl-ACPNAD+ oxidoreductase (A-specific), EC 1.3.1.9
   7-methyl-trans-oct-2-enoyl-ACP + H+ + NADH -> 7-methyl-octanoyl-ACP + NAD+  (cytosol)
   Genes: SEEE1747_RS35735

53. 7-methyl-octanoyl-ACPmalonyl-[acyl-carrier-protein] C-acyltransferase (decarboxylating), EC 2.3.1.41
   7-methyl-octanoyl-ACP + H+ + Malonyl-[acyl-carrier protein] -> 9-methyl-3-oxo-decanoyl-ACP + acyl carrier protein + CO2  (cytosol)
   Genes: SEEE1747_RS38315 and SEEE1747_RS38335

54. 9-methyl-3-oxo-decanoyl-ACPNADP+ oxidoreductase, EC 1.1.1.100
   9-methyl-3-oxo-decanoyl-ACP + H+ + NADPH <-> 9-methyl-3-hydroxy-decanoyl-ACP + NADP+  (cytosol)
   Genes: SEEE1747_RS38325

55. 9-methyl-3-hydroxy-decanoyl-ACP hydro-lyase, EC 4.2.1.59
   9-methyl-3-hydroxy-decanoyl-ACP -> 9-methyl-trans-dec-2-enoyl-ACP + H2O  (cytosol)

56. 9-methyl-trans-dec-2-enoyl-ACPNAD+ oxidoreductase (A-specific), EC 1.3.1.9
   9-methyl-trans-dec-2-enoyl-ACP + H+ + NADH -> 9-methyl-decanoyl-ACP + NAD+  (cytosol)
   Genes: SEEE1747_RS35735

57. 9-methyl-decanoyl-ACPmalonyl-[acyl-carrier-protein] C-acyltransferase (decarboxylating), EC 2.3.1.41
   9-methyl-decanoyl-ACP + H+ + Malonyl-[acyl-carrier protein] -> 11-methyl-3-oxo-dodecanoyl-ACP + acyl carrier protein + CO2  (cytosol)
   Genes: SEEE1747_RS38315 and SEEE1747_RS38335

58. 11-methyl-3-oxo-dodecanoyl-ACPNADP+ oxidoreductase, EC 1.1.1.100
   11-methyl-3-oxo-dodecanoyl-ACP + H+ + NADPH <-> 11-methyl-3-hydroxy-dodecanoyl-ACP + NADP+  (cytosol)
   Genes: SEEE1747_RS38325

59. 11-methyl-3-hydroxy-dodecanoyl-ACP hydro-lyase, EC 4.2.1.59
   11-methyl-3-hydroxy-dodecanoyl-ACP -> 11-methyl-trans-dodec-2-enoyl-ACP + H2O  (cytosol)

60. 11-methyl-trans-dodec-2-enoyl-ACPNAD+ oxidoreductase (A-specific), EC 1.3.1.9
   11-methyl-trans-dodec-2-enoyl-ACP + H+ + NADH -> 11-methyl-dodecanoyl-ACP + NAD+  (cytosol)
   Genes: SEEE1747_RS35735

61. 4-methyl-3-oxo-hexanoyl-ACPmalonyl-[acyl-carrier-protein] C-acyltransferase (decarboxylating), EC 2.3.1.41
   2-methylbutanoyl-ACP,2-methylbutyryl-ACP + H+ + Malonyl-[acyl-carrier protein] -> 4-methyl-3-oxo-hexanoyl-ACP + acyl carrier protein + CO2  (cytosol)
   Genes: SEEE1747_RS38315 and SEEE1747_RS38335

62. 4-methyl-3-oxo-hexanoyl-ACPNADP+ oxidoreductase, EC 1.1.1.100
   4-methyl-3-oxo-hexanoyl-ACP + H+ + NADPH <-> 4-methyl-3-hydroxy-hexanoyl-ACP + NADP+  (cytosol)
   Genes: SEEE1747_RS38325

63. 4-methyl-3-hydroxy-hexanoyl-ACP hydro-lyase, EC 4.2.1.59
   4-methyl-3-hydroxy-hexanoyl-ACP -> 4-methyl-trans-hex-2-enoyl-ACP + H2O  (cytosol)

64. 4-methyl-trans-hex-2-enoyl-ACPNAD+ oxidoreductase (A-specific), EC 1.3.1.9
   4-methyl-trans-hex-2-enoyl-ACP + H+ + NADH -> 4-methyl-hexanoyl-ACP + NAD+  (cytosol)
   Genes: SEEE1747_RS35735

65. 4-methyl-hexanoyl-ACPmalonyl-[acyl-carrier-protein] C-acyltransferase (decarboxylating), EC 2.3.1.41
   4-methyl-hexanoyl-ACP + H+ + Malonyl-[acyl-carrier protein] -> 6-methyl-3-oxo-octanoyl-ACP + acyl carrier protein + CO2  (cytosol)
   Genes: SEEE1747_RS38315 and SEEE1747_RS38335

66. 6-methyl-3-oxo-octanoyl-ACPNADP+ oxidoreductase, EC 1.1.1.100
   6-methyl-3-oxo-octanoyl-ACP + H+ + NADPH <-> 6-methyl-3-hydroxy-octanoyl-ACP + NADP+  (cytosol)
   Genes: SEEE1747_RS38325

67. 6-methyl-3-hydroxy-octanoyl-ACP hydro-lyase, EC 4.2.1.59
   6-methyl-3-hydroxy-octanoyl-ACP -> 6-methyl-trans-oct-2-enoyl-ACP + H2O  (cytosol)

68. 6-methyl-trans-oct-2-enoyl-ACPNAD+ oxidoreductase (A-specific), EC 1.3.1.9
   6-methyl-trans-oct-2-enoyl-ACP + H+ + NADH -> 6-methyl-octanoyl-ACP + NAD+  (cytosol)
   Genes: SEEE1747_RS35735

69. 6-methyl-octanoyl-ACPmalonyl-[acyl-carrier-protein] C-acyltransferase (decarboxylating), EC 2.3.1.41
   6-methyl-octanoyl-ACP + H+ + Malonyl-[acyl-carrier protein] -> 8-methyl-3-oxo-decanoyl-ACP + acyl carrier protein + CO2  (cytosol)
   Genes: SEEE1747_RS38315 and SEEE1747_RS38335

70. 8-methyl-3-oxo-decanoyl-ACPNADP+ oxidoreductase, EC 1.1.1.100
   8-methyl-3-oxo-decanoyl-ACP + H+ + NADPH <-> 8-methyl-3-hydroxy-decanoyl-ACP + NADP+  (cytosol)
   Genes: SEEE1747_RS38325

71. 8-methyl-3-hydroxy-decanoyl-ACP hydro-lyase, EC 4.2.1.59
   8-methyl-3-hydroxy-decanoyl-ACP -> 8-methyl-trans-dec-2-enoyl-ACP + H2O  (cytosol)

72. 8-methyl-trans-dec-2-enoyl-ACPNAD+ oxidoreductase (A-specific), EC 1.3.1.9
   8-methyl-trans-dec-2-enoyl-ACP + H+ + NADH -> 8-methyl-decanoyl-ACP + NAD+  (cytosol)
   Genes: SEEE1747_RS35735

73. 8-methyl-decanoyl-ACPmalonyl-[acyl-carrier-protein] C-acyltransferase (decarboxylating), EC 2.3.1.41
   8-methyl-decanoyl-ACP + H+ + Malonyl-[acyl-carrier protein] -> 10-methyl-3-oxo-dodecanoyl-ACP + acyl carrier protein + CO2  (cytosol)
   Genes: SEEE1747_RS38335 and SEEE1747_RS38315

74. 10-methyl-3-oxo-dodecanoyl-ACPNADP+ oxidoreductase, EC 1.1.1.100
   10-methyl-3-oxo-dodecanoyl-ACP + H+ + NADPH <-> 10-methyl-3-hydroxy-dodecanoyl-ACP + NADP+  (cytosol)
   Genes: SEEE1747_RS38325

75. 10-methyl-3-hydroxy-dodecanoyl-ACP hydro-lyase, EC 4.2.1.59
   10-methyl-3-hydroxy-dodecanoyl-ACP -> 10-methyl-trans-dodec-2-enoyl-ACP + H2O  (cytosol)

76. 10-methyl-trans-dodec-2-enoyl-ACPNAD+ oxidoreductase (A-specific), EC 1.3.1.9
   10-methyl-trans-dodec-2-enoyl-ACP + H+ + NADH -> 10-methyl-dodecanoyl-ACP + NAD+  (cytosol)
   Genes: SEEE1747_RS35735

77. 4-methyl-pentanoyl-ACPmalonyl-[acyl-carrier-protein] C-acyltransferase (decarboxylating), EC 2.3.1.41
   4-methyl-pentanoyl-ACP + H+ + Malonyl-[acyl-carrier protein] -> 6-methyl-3-oxo-heptanoyl-ACP + acyl carrier protein + CO2  (cytosol)
   Genes: SEEE1747_RS38335 and SEEE1747_RS38315

78. 6-methyl-3-oxo-heptanoyl-ACPNADP+ oxidoreductase, EC 1.1.1.100
   6-methyl-3-oxo-heptanoyl-ACP + H+ + NADPH <-> 6-methyl-3-hydroxy-heptanoyl-ACP + NADP+  (cytosol)
   Genes: SEEE1747_RS38325

79. 3-oxoacyl-[acyl-carrier-protein] synthase (n-C6:0), EC 2.3.1.41
   Butyryl-ACP (n-C4:0ACP) + H+ + Malonyl-[acyl-carrier protein] -> 3-Oxohexanoyl-[acyl-carrier protein] + acyl carrier protein + CO2  (cytosol)
   Genes: (SEEE1747_RS38315 and SEEE1747_RS38335) or SEEE1747_RS32105

80. 3-oxoacyl-[acyl-carrier-protein] reductase (n-C6:0), EC 1.1.1.100
   3-Oxohexanoyl-[acyl-carrier protein] + H+ + NADPH <-> (R)-3-Hydroxyhexanoyl-[acyl-carrier protein] + NADP+  (cytosol)
   Genes: SEEE1747_RS38325

81. 3-hydroxyacyl-[acyl-carrier-protein] dehydratase (n-C6:0), EC 4.2.1.59
   (R)-3-Hydroxyhexanoyl-[acyl-carrier protein] -> H2O + trans-Hex-2-enoyl-[acyl-carrier protein]  (cytosol)

82. enoyl-[acyl-carrier-protein] reductase (NADH) (n-C6:0), EC 1.3.1.9
   H+ + NADH + trans-Hex-2-enoyl-[acyl-carrier protein] -> Hexanoyl-ACP (n-C6:0ACP) + NAD+  (cytosol)
   Genes: SEEE1747_RS35735

83. 3-oxoacyl-[acyl-carrier-protein] synthase (n-C8:0), EC 2.3.1.41
   H+ + Hexanoyl-ACP (n-C6:0ACP) + Malonyl-[acyl-carrier protein] -> 3-Oxooctanoyl-[acyl-carrier protein] + acyl carrier protein + CO2  (cytosol)
   Genes: (SEEE1747_RS38315 and SEEE1747_RS38335) or SEEE1747_RS32105

84. 3-oxoacyl-[acyl-carrier-protein] reductase (n-C8:0), EC 1.1.1.100
   3-Oxooctanoyl-[acyl-carrier protein] + H+ + NADPH <-> (R)-3-Hydroxyoctanoyl-[acyl-carrier protein] + NADP+  (cytosol)
   Genes: SEEE1747_RS38325

85. 3-hydroxyacyl-[acyl-carrier-protein] dehydratase (n-C8:0), EC 4.2.1.59
   (R)-3-Hydroxyoctanoyl-[acyl-carrier protein] -> H2O + trans-Oct-2-enoyl-[acyl-carrier protein]  (cytosol)

86. enoyl-[acyl-carrier-protein] reductase (NADH) (n-C8:0), EC 1.3.1.9
   H+ + NADH + trans-Oct-2-enoyl-[acyl-carrier protein] -> NAD+ + Octanoyl-ACP (n-C8:0ACP)  (cytosol)
   Genes: SEEE1747_RS35735

87. 6-methyl-heptanoyl-ACPmalonyl-[acyl-carrier-protein] C-acyltransferase (decarboxylating), EC 2.3.1.41
   6-methyl-heptanoyl-ACP + H+ + Malonyl-[acyl-carrier protein] -> 8-methyl-3-oxo-nonanoyl-ACP + acyl carrier protein + CO2  (cytosol)
   Genes: SEEE1747_RS38315 and SEEE1747_RS38335

88. 8-methyl-3-oxo-nonanoyl-ACPNADP+ oxidoreductase, EC 1.1.1.100
   8-methyl-3-oxo-nonanoyl-ACP + H+ + NADPH <-> 8-methyl-3-hydroxy-nonanoyl-ACP + NADP+  (cytosol)
   Genes: SEEE1747_RS38325

89. 8-methyl-nonanoyl-ACPmalonyl-[acyl-carrier-protein] C-acyltransferase (decarboxylating), EC 2.3.1.41
   8-methyl-nonanoyl-ACP + H+ + Malonyl-[acyl-carrier protein] -> 10-methyl-3-oxo-undecanoyl-ACP + acyl carrier protein + CO2  (cytosol)
   Genes: SEEE1747_RS38335 and SEEE1747_RS38315

90. 10-methyl-3-oxo-undecanoyl-ACPNADP+ oxidoreductase, EC 1.1.1.100
   10-methyl-3-oxo-undecanoyl-ACP + H+ + NADPH <-> 10-methyl-3-hydroxy-undecanoyl-ACP + NADP+  (cytosol)
   Genes: SEEE1747_RS38325

91. beta-ketoacyl-ACP synthase, EC 2.3.1.41
   Acetyl-ACP + H+ + Malonyl-[acyl-carrier protein] -> acyl carrier protein + Acetoacetyl-ACP + CO2  (cytosol)
   Genes: (SEEE1747_RS38315 and SEEE1747_RS38335) or SEEE1747_RS32105

92. 3-oxoacyl-[acyl-carrier-protein] reductase (n-C4:0), EC 1.1.1.100
   Acetoacetyl-ACP + H+ + NADPH <-> (3R)-3-Hydroxyacyl-[acyl-carrier protein] + NADP+  (cytosol)
   Genes: SEEE1747_RS38325

93. 3-hydroxyacyl-[acyl-carrier-protein] dehydratase (n-C4:0), EC 4.2.1.59
   (3R)-3-Hydroxyacyl-[acyl-carrier protein] -> But-2-enoyl-[acyl-carrier protein] + H2O  (cytosol)

94. enoyl-[acyl-carrier-protein] reductase (NADH) (n-C4:0), EC 1.3.1.9
   But-2-enoyl-[acyl-carrier protein] + H+ + NADH -> Butyryl-ACP (n-C4:0ACP) + NAD+  (cytosol)
   Genes: SEEE1747_RS35735

95. 12-methyl-trans-tridec-2-enoyl-ACPNAD+ oxidoreductase (A-specific), EC 1.3.1.9
   12-methyl-trans-tridec-2-enoyl-ACP + H+ + NADH -> 12-methyl-tridecanoyl-ACP + NAD+  (cytosol)
   Genes: SEEE1747_RS35735

96. 14-methyl-trans-pentadec-2-enoyl-ACPNAD+ oxidoreductase (A-specific), EC 1.3.1.9
   14-methyl-trans-pentadec-2-enoyl-ACP + H+ + NADH -> 14-methyl-pentadecanoyl-ACP + NAD+  (cytosol)
   Genes: SEEE1747_RS35735

97. 4-methyl-trans-pent-2-enoyl-ACPNAD+ oxidoreductase (A-specific), EC 1.3.1.9
   4-methyl-trans-pent-2-enoyl-ACP + H+ + NADH -> 4-methyl-pentanoyl-ACP + NAD+  (cytosol)
   Genes: SEEE1747_RS35735

98. 6-methyl-trans-hept-2-enoyl-ACPNAD+ oxidoreductase (A-specific), EC 1.3.1.9
   6-methyl-trans-hept-2-enoyl-ACP + H+ + NADH -> 6-methyl-heptanoyl-ACP + NAD+  (cytosol)
   Genes: SEEE1747_RS35735

99. 8-methyl-trans-non-2-enoyl-ACPNAD+ oxidoreductase (A-specific), EC 1.3.1.9
   8-methyl-trans-non-2-enoyl-ACP + H+ + NADH -> 8-methyl-nonanoyl-ACP + NAD+  (cytosol)
   Genes: SEEE1747_RS35735

100. 3-hydroxyacyl-CoA dehydratase (3-hydroxyisobutyryl-CoA), EC 4.2.1.17
   2-Methylprop-2-enoyl-CoA + H2O -> (S)-3-Hydroxyisobutyryl-CoA  (cytosol)
   Genes: SEEE1747_RS32055 or SEEE1747_RS43685

101. 2-Methylprop-2-enoyl-CoA (2-Methylbut-2-enoyl-CoA), EC 4.2.1.17
   2-methylcrotonoyl-CoA(4-) + H2O <-> (2S,3S)-3-hydroxy-2-methylbutanoyl-CoA(4-)  (cytosol)
   Genes: SEEE1747_RS32055 or SEEE1747_RS43685

102. 3-hydroxyacyl-CoA dehydrogenase (2-Methylacetoacetyl-CoA), EC 1.1.1.35
   (2S,3S)-3-hydroxy-2-methylbutanoyl-CoA(4-) + NAD+ <-> 2-methylacetoacetyl-CoA(4-) + H+ + NADH  (cytosol)
   Genes: (SEEE1747_RS32055 or SEEE1747_RS43685) and unknown gene

103. Fatty-Acid- Coenzyme A Ligase (Tetradecanoate), EC 6.2.1.3
   ATP + CoA + tetradecanoate (n-C14:0) -> AMP + Diphosphate + Tetradecanoyl-CoA (n-C14:0CoA)  (cytosol)
   Genes: SEEE1747_RS35155

104. C160 Fatty Acid Activation, EC 6.2.1.3
   ATP + CoA + Hexadecanoate (n-C16:0) -> AMP + Palmitoyl-CoA (n-C16:0CoA) + Diphosphate  (cytosol)
   Genes: SEEE1747_RS35155

105. Fatty-Acid- Coenzyme A Ligase (Hexadecenoate)
   ATP + CoA + Hexadecenoate (n-C16:1) <-> AMP + Hexadecenoyl-CoA (n-C16:1CoA) + Diphosphate  (cytosol)
   Genes: SEEE1747_RS35155

106. C180 Fatty Acid Activation, EC 6.2.1.3
   ATP + CoA + octadecanoate (n-C18:0) -> AMP + Diphosphate + Stearoyl-CoA (n-C18:0CoA)  (cytosol)
   Genes: SEEE1747_RS35155

107. C181 Fatty Acid Activation, EC 6.2.1.3
   ATP + CoA + octadecenoate (n-C18:1) -> AMP + Octadecenoyl-CoA (n-C18:1CoA) + Diphosphate  (cytosol)
   Genes: SEEE1747_RS35155

108. fatty-acid--CoA ligase (ANTEISO15), EC 6.2.1.3
   ATP + CoA + Fatty acid (Anteiso-C15:0) <-> fa4coa,Anteiso-C15:0 CoA Anteisopentadecanoyl-CoA + AMP + Diphosphate  (cytosol)
   Genes: SEEE1747_RS35155

109. fatty-acid--CoA ligase (ANTEISO17), EC 6.2.1.3
   ATP + CoA + Fatty acid (Anteiso-C17:0) <-> fa12coa,Anteiso-C17:0 CoA Anteisoheptadecanoyl-CoA + AMP + Diphosphate  (cytosol)
   Genes: SEEE1747_RS35155

110. fatty-acid--CoA ligase (ISO14), EC 6.2.1.3
   ATP + CoA + Fatty acid (Iso-C14:0) <-> AMP + fa1coa,Iso-C14:0 CoA Isotetradecanoyl-CoA + Diphosphate  (cytosol)
   Genes: SEEE1747_RS35155

111. fatty-acid--CoA ligase (ISO15), EC 6.2.1.3
   ATP + CoA + Fatty acid (Iso-C15:0) <-> AMP + fa3coa,Iso-C15:0 CoA Isopentadecanoyl-CoA + Diphosphate  (cytosol)
   Genes: SEEE1747_RS35155

112. fatty-acid--CoA ligase (ISO16), EC 6.2.1.3
   ATP + CoA + Fatty acid (iso-C16:0) <-> AMP + fa6coa,Iso-C16:0 CoA Isohexadecanoyl-CoA + Diphosphate  (cytosol)
   Genes: SEEE1747_RS35155

113. fatty-acid--CoA ligase (ISO17), EC 6.2.1.3
   ATP + CoA + Fatty acid (Iso-C17:0) <-> AMP + fa11coa, Iso-C17:0 CoA Isoheptadecanoyl-CoA + Diphosphate  (cytosol)
   Genes: SEEE1747_RS35155

114. 3-hydroxyacyl-CoA dehydrogenase (acetoacetyl-CoA), EC 1.1.1.35
   Acetoacetyl-CoA + H+ + NADH <-> (S)-3-hydroxybutanoyl-CoA(4-) + NAD+  (cytosol)
   Genes: (SEEE1747_RS32055 or SEEE1747_RS43685) and unknown gene

115. 3-hydroxyacyl-CoA dehydratase (3-hydroxybutanoyl-CoA), EC 4.2.1.17
   (S)-3-hydroxybutanoyl-CoA(4-) <-> crotonoyl-CoA(4-) + H2O  (cytosol)
   Genes: SEEE1747_RS32055 or SEEE1747_RS43685

116. 3-hydroxyacyl-CoA dehydrogenase (3-oxohexanoyl-CoA), EC 1.1.1.35
   3-Oxohexanoyl-CoA + H+ + NADH <-> (S)-3-Hydroxyhexanoyl-CoA + NAD+  (cytosol)
   Genes: unknown gene and (SEEE1747_RS43685 or SEEE1747_RS32055)

117. 3-hydroxyacyl-CoA dehydrogenase (3-oxooctanoyl-CoA), EC 1.1.1.35
   3-Oxooctanoyl-CoA + H+ + NADH <-> (S)-3-Hydroxyoctanoyl-CoA + NAD+  (cytosol)
   Genes: (SEEE1747_RS43685 or SEEE1747_RS32055) and unknown gene

118. 3-hydroxyacyl-CoA dehydratase (3-hydroxyoctanoyl-CoA), EC 4.2.1.17
   (S)-3-Hydroxyoctanoyl-CoA <-> H2O + trans-Oct-2-enoyl-CoA  (cytosol)
   Genes: SEEE1747_RS32055 or SEEE1747_RS43685

119. 3-hydroxyacyl-CoA dehydrogenase (3-oxodecanoyl-CoA), EC 1.1.1.35
   3-Oxodecanoyl-CoA + H+ + NADH <-> (S)-3-Hydroxydecanoyl-CoA + NAD+  (cytosol)
   Genes: (SEEE1747_RS32055 or SEEE1747_RS43685) and unknown gene

120. 3-hydroxyacyl-CoA dehydratase (3-hydroxydecanoyl-CoA), EC 4.2.1.17
   (S)-3-Hydroxydecanoyl-CoA <-> trans-Dec-2-enoyl-CoA + H2O  (cytosol)
   Genes: SEEE1747_RS32055 or SEEE1747_RS43685

121. 3-hydroxyacyl-CoA dehydrogenase (3-oxododecanoyl-CoA), EC 1.1.1.35
   3-Oxododecanoyl-CoA + H+ + NADH <-> (S)-3-Hydroxydodecanoyl-CoA + NAD+  (cytosol)
   Genes: unknown gene and (SEEE1747_RS43685 or SEEE1747_RS32055)

122. 3-hydroxyacyl-CoA dehydratase (3-hydroxydodecanoyl-CoA), EC 4.2.1.17
   (S)-3-Hydroxydodecanoyl-CoA <-> trans-Dodec-2-enoyl-CoA + H2O  (cytosol)
   Genes: SEEE1747_RS32055 or SEEE1747_RS43685

123. 3-hydroxyacyl-CoA dehydrogenase (3-oxotetradecanoyl-CoA), EC 1.1.1.35
   3-Oxotetradecanoyl-CoA + H+ + NADH <-> (S)-3-Hydroxytetradecanoyl-CoA + NAD+  (cytosol)
   Genes: (SEEE1747_RS32055 or SEEE1747_RS43685) and unknown gene

124. 3-hydroxyacyl-CoA dehydratase (3-hydroxytetradecanoyl-CoA), EC 4.2.1.17
   (S)-3-Hydroxytetradecanoyl-CoA <-> H2O + trans-Tetradec-2-enoyl-CoA  (cytosol)
   Genes: SEEE1747_RS32055 or SEEE1747_RS43685

125. 3-hydroxyacyl-CoA dehydrogenase (3-oxohexadecanoyl-CoA), EC 1.1.1.35
   3-oxopalmitoyl-CoA(4-) + H+ + NADH <-> (S)-3-Hydroxyhexadecanoyl-CoA + NAD+  (cytosol)
   Genes: (SEEE1747_RS43685 or SEEE1747_RS32055) and unknown gene

126. 3-hydroxyacyl-CoA dehydratase (3-hydroxyhexadecanoyl-CoA), EC 4.2.1.17
   (S)-3-Hydroxyhexadecanoyl-CoA <-> H2O + trans-Hexadec-2-enoyl-CoA  (cytosol)
   Genes: SEEE1747_RS32055 or SEEE1747_RS43685

127. 3-hydroxyadipyl-CoA dehydrogenase (NADH), EC 1.1.1.35
   (3S)-3-Hydroxyadipyl-CoA + NAD+ -> H+ + NADH + 3-Oxoadipyl-CoA  (cytosol)
   Genes: unknown gene and (SEEE1747_RS32055 or SEEE1747_RS43685)

Genes: SEEE1747_RS38325, SEEE1747_RS38315, SEEE1747_RS38335, SEEE1747_RS32105, SEEE1747_RS35735, SEEE1747_RS32055, SEEE1747_RS43685, SEEE1747_RS35155

Subsystem: Fatty acid synthesis